# De Novo Triacylglycerol Biosynthesis TG(8:0/16:0/i-20:0) (SMP0110147, PW111190)

Organism: Bos taurus
Category: Metabolic

## Reactions and transport
1. NADH + Dihydroxyacetone phosphate + Hydrogen Ion => NAD + Glycerol 3-phosphate; enzyme: Glycerol-3-phosphate dehydrogenase [NAD(+)], cytoplasmic (GPD1)
2. Octanoyl-CoA + Glycerol 3-phosphate => Coenzyme A + LPA(8:0/0:0); enzyme: Dihydroxyacetone phosphate acyltransferase (GNPAT)
3. Transport: LPA(8:0/0:0) [Mitochondrial Outer Membrane] => LPA(8:0/0:0) [Endoplasmic Reticulum Membrane]
4. LPA(8:0/0:0) + Palmityl-CoA => Coenzyme A + PA(8:0/16:0); enzyme: 1-acyl-sn-glycerol-3-phosphate acyltransferase alpha (AGPAT1)
5. Water + PA(8:0/16:0) => DG(8:0/16:0/0:0) + Phosphate; enzyme: Lipin 1 (LPIN1)
6. Isoeicosanoyl-CoA + DG(8:0/16:0/0:0) => Coenzyme A + TG(8:0/16:0/i-20:0); enzyme: Diacylglycerol O-acyltransferase 1 (DGAT1)

## Linked pathways
Glycolysis via Dihydroxyacetone phosphate

## Proteins
Glycerol-3-phosphate dehydrogenase [NAD(+)], cytoplasmic (GPD1, Q5EA88); Dihydroxyacetone phosphate acyltransferase (GNPAT, A4IF87); Lipin 1 (LPIN1, E1BPE8); Diacylglycerol O-acyltransferase 1 (DGAT1, Q8MK44); 1-acyl-sn-glycerol-3-phosphate acyltransferase alpha (AGPAT1, Q95JH2)

## Metabolites
Coenzyme A; DG(8:0/16:0/0:0); Dihydroxyacetone phosphate; Glycerol 3-phosphate; Hydrogen Ion; Isoeicosanoyl-CoA; LPA(8:0/0:0); NAD; NADH; Octanoyl-CoA; PA(8:0/16:0); Palmityl-CoA; Phosphate; TG(8:0/16:0/i-20:0); Water

## Description
A triglyceride (TG, triacylglycerol, TAG, or triacylglyceride) is an ester derived from glycerol and three fatty acids. Triglycerides are the main constituents of body fat in humans and other animals, as well as vegetable fat. They are also present in the blood to enable the bidirectional transference of adipose fat and blood glucose from the liver, and are a major component of human skin oils (Wikipedia). De novo biosynthesis of triglycerides is also known as the phosphatidic acid pathway, and it is mainly associated with the liver and adipose tissue. All membrane-localized enzymes are coloured dark green in the image. First, dihydroxyacetone phosphate (or glycerone phosphate) from glycolysis is used by the cytosolic enzyme glycerol-3-phosphate dehydrogenase [NAD(+)] to synthesize sn-glycerol 3-phosphate. Second, the mitochondrial outer membrane enzyme glycerol-3-phosphate acyltransferase esterifies an acyl-group to the sn-1 position of sn-glycerol 3-phosphate to form 1-acyl-sn-glycerol 3-phosphate (lysophosphatidic acid or LPA). The next three steps are localized to the endoplasmic reticulum membrane. The enzyme 1-acyl-sn-glycerol-3-phosphate acyltransferase converts LPA into phosphatidic acid (1,2-diacyl-sn-glycerol 3-phosphate) by esterifying an acyl-group to the sn-2 position of the glycerol backbone. Next, magnesium-dependent phosphatidate phosphatase catalyzes the conversion of phosphatidic acid into diacylglycerol. Last, the enzyme diacylglycerol O-acyltransferase synthesizes triacylglycerol from diacylglycerol and a fatty acyl-CoA.